Casini2022 - Methanothermobacter thermautotrophicus Z-245 (zoey-rw/soil_microbe_GEMs): Riboflavin biosynthesis
Organism: Methanothermobacter thermautotrophicus
10 reactions and 8 genes.

1. ArfA/Gch3: GTP cyclohydrolase III (GTPCIII2), EC 3.5.4.29
   Guanosine 5'-triphosphate + 3 H2O -> 2 Phosphate + 3 Intracellular proton, H+_c + 2-amino-5-formylamino-6-(5-phospho-D-ribosylamino)pyrimidin-4(3H)-one, FAPy  (cytosol)
   Genes: ISG36_RS04940

2. ArfB: 2-amino-5-formylamino-6-ribosylaminopyrimidin-4(3H)-one 5'-monophosphate deformylase (ArfB), EC 3.5.1.102
   2-amino-5-formylamino-6-(5-phospho-D-ribosylamino)pyrimidin-4(3H)-one, FAPy + H2O <-> formate + 2,5-diamino-6-(5-phospho-D-ribosylamino)pyrimidin-4(3H)-one, Apy + Intracellular proton, H+_c  (cytosol)
   Genes: arfB

3. ArfC/RibD: 5-amino-6-(5-phosphoribosylamino)uracil reductase, 2,5-diamino-6-(5-phospho-D-ribosylamino)pyrimidin-4(3H)-one reductase (DROPPRx), EC 1.1.1.302
   2,5-diamino-6-(5-phospho-D-ribosylamino)pyrimidin-4(3H)-one, Apy + NADH + Intracellular proton, H+_c <-> 2,5-diamino-6-(5-phospho-D-ribitylamino)pyrimidin-4(3H)-one + NAD+  (cytosol)
   Genes: ISG36_RS01165

4. 2,5-diamino-6-(5-phospho-D-ribitylamino)pyrimidin-4(3H)-one 2-aminohydrolase (DRTPPD), EC 3.5.4.-
   Intracellular proton, H+_c + H2O + 2,5-diamino-6-(5-phospho-D-ribitylamino)pyrimidin-4(3H)-one -> 5-Amino-6-(5'-phospho-D-ribitylamino)uracil + Ammonia  (cytosol)

5. 5-amino-6-(5-phospho-D-ribitylamino)uracil phosphohydrolase (PMDPHT), EC 3.1.3.104
   5-Amino-6-(5'-phospho-D-ribitylamino)uracil + H2O <-> 5-Amino-6-(1-D-ribitylamino)uracil, 4-(1-D-Ribitylamino)-5-aminouracil, ARP + Phosphate  (cytosol)

6. RibH: 6,7-dimethyl-8-ribityllumazine synthase (RBFSa), EC 2.5.1.78
   5-Amino-6-(1-D-ribitylamino)uracil, 4-(1-D-Ribitylamino)-5-aminouracil, ARP + 3,4-dihydroxy-2-butanone-4-phosphate, 1-deoxy-L-glycero-tetrulose 4-phosphate -> DIMETHYL-D-RIBITYL-LUMAZINE + 2 H2O + Phosphate + Intracellular proton, H+_c  (cytosol)
   Genes: ribH

7. RibC: riboflavin synthase, 6,7-Dimethyl-8-(1-D-ribityl)lumazine:6,7-dimethyl-8-(1-D-ribityl)lumazine 2,3-butanediyltransferase (RBFSb), EC 2.5.1.9
   2 DIMETHYL-D-RIBITYL-LUMAZINE + Intracellular proton, H+_c -> 5-Amino-6-(1-D-ribitylamino)uracil, 4-(1-D-Ribitylamino)-5-aminouracil, ARP + RIBOFLAVIN  (cytosol)
   Genes: ribC

8. RibK: riboflavin kinase (RBFLVK), EC 2.7.1.161
   RIBOFLAVIN + Cytidine triphosphate <-> flavin mononucleotide + Cytidine diphosphate + Intracellular proton, H+_c  (cytosol)
   Genes: ISG36_RS07320

9. RibL: FMN adenylyltransferase, FAD synthase (FMNAT), EC 2.7.7.2
   ATP + flavin mononucleotide -> FAD + Diphosphate  (cytosol)
   Genes: ISG36_RS04100

10. RibB: 3,4-Dihydroxy-2-butanone-4-phosphate synthase (DB4PS), EC 4.1.99.12
   D-Ribulose 5-phosphate -> 3,4-dihydroxy-2-butanone-4-phosphate, 1-deoxy-L-glycero-tetrulose 4-phosphate + formate + Intracellular proton, H+_c  (cytosol)
   Genes: ribB